SRR9206088.asm1 (Gibbons-Lab/2021_microbiome_course_data): Pentose phosphate pathway
Organism: an organism or community that the file does not name
12 reactions and 10 genes.
The model file names no subsystems; reactions are grouped by the subsystem or pathway that their identifiers have in BiGG, VMH, KEGG or MetaCyc, so a group may be only a fragment of its pathway.

1. Glucose 6-phosphate dehydrogenase (G6PDH2r), EC 1.1.1.363, 1.1.1.49
   D-Glucose 6-phosphate + Nicotinamide adenine dinucleotide phosphate <-> 6-phospho-D-glucono-1,5-lactone + H+ + Nicotinamide adenine dinucleotide phosphate - reduced  (cytosol)
   Rhea 15841, 15842; KEGG R00835; MetaNetX MNXR99907

2. 6-phosphogluconolactonase (PGL), EC 3.1.1.31
   6-phospho-D-glucono-1,5-lactone + H2O -> 6-Phospho-D-gluconate + H+  (cytosol)
   Genes: k141_21_102
   Rhea 12556, 12557; KEGG R02035; MetaNetX MNXR102539

3. 6-phosphogluconate dehydratase (EDD), EC 4.2.1.12
   6-Phospho-D-gluconate -> 2-Dehydro-3-deoxy-D-gluconate 6-phosphate + H2O  (cytosol)
   Genes: k141_33_31
   Rhea 17277, 17278; KEGG R02036; MetaNetX MNXR97898

4. 2-dehydro-3-deoxy-phosphogluconate aldolase (EDA), EC 4.1.2.14, 4.1.2.55
   2-Dehydro-3-deoxy-D-gluconate 6-phosphate -> Glyceraldehyde 3-phosphate + Pyruvate  (cytosol)
   Rhea 17089, 17090; KEGG R05605; MetaNetX MNXR97897

5. Transaldolase (TALA), EC 2.2.1.2
   Glyceraldehyde 3-phosphate + Sedoheptulose 7-phosphate <-> D-Erythrose 4-phosphate + D-Fructose 6-phosphate  (cytosol)
   Genes: k141_45_1
   Rhea 17053, 17054; KEGG R01827; MetaNetX MNXR104715

6. Sedoheptulose 1,7-bisphosphate D-glyceraldehyde-3-phosphate-lyase (FBA3), EC 4.1.2.13
   Sedoheptulose 1,7-bisphosphate <-> Dihydroxyacetone phosphate + D-Erythrose 4-phosphate  (cytosol)
   Genes: k141_36_338
   Rhea 30167, 30168; KEGG R01829; MetaNetX MNXR99461

7. Transketolase (TKT2), EC 2.2.1.1
   D-Erythrose 4-phosphate + D-Xylulose 5-phosphate <-> D-Fructose 6-phosphate + Glyceraldehyde 3-phosphate  (cytosol)
   Genes: k141_32_118
   Rhea 27626, 27627; KEGG R01830; MetaNetX MNXR104869

8. Transketolase (TKT1), EC 2.2.1.1
   Alpha-D-Ribose 5-phosphate + D-Xylulose 5-phosphate <-> Glyceraldehyde 3-phosphate + Sedoheptulose 7-phosphate  (cytosol)
   Genes: k141_32_118
   MetaNetX MNXR104868

9. Phosphofructokinase (s7p) (PFK_3), EC 2.7.1.11
   ATP + Sedoheptulose 7-phosphate -> ADP + H+ + Sedoheptulose 1,7-bisphosphate  (cytosol)
   Genes: k141_23_106 or k141_44_144
   Rhea 31443, 31444; KEGG R01843; MetaNetX MNXR102510

10. Glucose 6 phosphate isomerase (G6PI), EC 5.1.3.15, 5.3.1.9
   D-Glucose 6-phosphate <-> Beta D glucose 6 phosphate  (cytosol)
   Genes: k141_23_209
   MetaNetX MNXR99909

11. Ribose-5-phosphate isomerase (RPI), EC 5.3.1.6
   Alpha-D-Ribose 5-phosphate <-> D-Ribulose 5-phosphate  (cytosol)
   Genes: k141_17_121
   MetaNetX MNXR104084

12. Ribulose 5-phosphate 3-epimerase (RPE), EC 5.1.3.1
   D-Ribulose 5-phosphate <-> D-Xylulose 5-phosphate  (cytosol)
   Genes: k141_17_150
   Rhea 13677, 13678; KEGG R01529; MetaNetX MNXR104083